Tepidimicrobiaceae_MAG_11__testmultiplegenomes_RAST_fbamodel_SEED_model (TheMEMOLab/SalmonMicrobialGenomeAtlas_SMGA): Pentose phosphate pathway
Organism: an organism or community that the file does not name
8 reactions and 8 genes.
The model file names no subsystems; reactions are grouped by the subsystem or pathway that their identifiers have in BiGG, VMH, KEGG or MetaCyc, so a group may be only a fragment of its pathway.

reaction | equation | compartment | EC | gene rule | PMID
ATP:D-ribose 5-phosphotransferase | ATP + D-Ribose => ADP + H+ + ribose-5-phosphate | cytosol_0 | 2.7.1.15 | Tepidimicrobiaceae_MAG_11__testmultiplegenomes.RAST.CDS.1468 | -
D ribose 5 phosphate aldose ketose isomerase | ribose-5-phosphate <=> D-Ribulose5-phosphate | cytosol_0 | 5.3.1.6 | Tepidimicrobiaceae_MAG_11__testmultiplegenomes.RAST.CDS.726 | -
D-Ribulose-5-phosphate 3-epimerase | D-Ribulose5-phosphate <=> D-Xylulose5-phosphate | cytosol_0 | 5.1.3.1 | Tepidimicrobiaceae_MAG_11__testmultiplegenomes.RAST.CDS.322 | -
Sedoheptulose 7 phosphate D glyceraldehyde 3 phosphate glycolaldehyde transferase | Glyceraldehyde3-phosphate + Sedoheptulose7-phosphate <=> ribose-5-phosphate + D-Xylulose5-phosphate | cytosol_0 | 2.2.1.1 | Tepidimicrobiaceae_MAG_11__testmultiplegenomes.RAST.CDS.1144 or Tepidimicrobiaceae_MAG_11__testmultiplegenomes.RAST.CDS.1143 | -
ATP D ribose 5 phosphate diphosphotransferase | ATP + ribose-5-phosphate <=> AMP + H+ + PRPP | cytosol_0 | 2.7.6.1 | Tepidimicrobiaceae_MAG_11__testmultiplegenomes.RAST.CDS.731 | -
2 deoxy D ribose 5 phosphate acetaldehyde lyase D glyceraldehyde 3 phosphate forming | deoxyribose-5-phosphate <=> Acetaldehyde + Glyceraldehyde3-phosphate | cytosol_0 | 4.1.2.4 | Tepidimicrobiaceae_MAG_11__testmultiplegenomes.RAST.CDS.1658 | -
sedoheptulose 7 phosphate D glyceraldehyde 3 phosphate glyceronetransferase | Glyceraldehyde3-phosphate + Sedoheptulose7-phosphate <=> D-fructose-6-phosphate + D-Erythrose4-phosphate | cytosol_0 | 2.2.1.2 | Tepidimicrobiaceae_MAG_11__testmultiplegenomes.RAST.CDS.1459 | -
Deoxyribokinase | ADP + H+ + deoxyribose-5-phosphate <=> ATP + Thyminose | cytosol_0 | 2.7.1.15 | Tepidimicrobiaceae_MAG_11__testmultiplegenomes.RAST.CDS.1468 | -